One subsystem of Path2Models BMID000000140850, a genome-scale metabolic model of Sulfolobus islandicus (strain L.D.8.5 / Lassen #2): 5 reactions and 7 genes.
The model assigns no subsystems; reactions are grouped by the KEGG pathway of their KEGG reaction, so a group may be only a fragment of its pathway. Arrows are two-way because the pipeline did not curate directions.

1. Biotinyl-5'-AMP:apo-[carboxylase] ligase (AMP-forming), EC 6.3.4.10, 6.3.4.11, 6.3.4.15, 6.3.4.9
   H(+) + AMP + Holo-[carboxylase] <-> biotinyl-5'-AMP + Apo-[carboxylase]  (intracellular)
   Genes: LD85_1681

2. biotin:CoA ligase (AMP-forming), EC 6.2.1.11, 6.3.4.10, 6.3.4.11, 6.3.4.15, 6.3.4.9
   H(+) + ATP + biotin <-> diphosphate(3-) + biotinyl-5'-AMP  (intracellular)
   Genes: LD85_1681

3. dethiobiotin:sulfur sulfurtransferase, EC 2.8.1.6
   2 H(+) + dethiobiotin(1-) + 2 S-adenosyl-L-methionine + 2 e(-) + a sulfur acceptor <-> biotin + 2 5'-deoxyadenosine + 2 L-methionine zwitterion  (intracellular)
   Genes: LD85_1229

4. 3-hydroxyglutaryl-[acp]-methyl-ester:NADP+ oxidoreductase, EC 1.1.1.100
   H(+) + NADPH + 3-Ketoglutaryl-[acp] methyl ester <-> NADP(+) + 3-Hydroxyglutaryl-[acp] methyl ester  (intracellular)
   Genes: LD85_0087 or LD85_0101 or LD85_0296 or LD85_1360 or LD85_2524

5. 3-hydroxypimeloyl-[acp]-methyl-ester:NADP+ oxidoreductase, EC 1.1.1.100
   H(+) + NADPH + 3-Ketopimeloyl-[acp] methyl ester <-> NADP(+) + 3-Hydroxypimeloyl-[acp] methyl ester  (intracellular)
   Genes: LD85_0087 or LD85_0101 or LD85_0296 or LD85_1360 or LD85_2524

Subsystem: Biotin metabolism